Carbon fixation in photosynthetic organisms in Ilyobacter polytropus (strain DSM 2926 / CuHBu1)
Subsystem of Path2Models BMID000000140881, a genome-scale metabolic model of Ilyobacter polytropus (strain DSM 2926 / CuHBu1). It holds 20 reactions and 35 genes.
The model assigns no subsystems; reactions are grouped by the KEGG pathway of their KEGG reaction, so a group may be only a fragment of its pathway. Arrows are two-way because the pipeline did not curate directions.

1. D-fructose-1,6-bisphosphate D-glyceraldehyde-3-phosphate-lyase (glycerone-phosphate-forming) (MNXR2184_i), EC 4.1.2.13
   D-fructofuranose 1,6-bisphosphate(4-) <-> D-glyceraldehyde 3-phosphate + glycerone phosphate  (intracellular)
   Genes: Ilyop_0620 or Ilyop_2118 or MetaCyc_GJ9I_638_MONOMER
   KEGG R01068, R01070

2. D-glyceraldehyde-3-phosphate:NAD+ oxidoreductase (phosphorylating) (MNXR2549_i), EC 1.2.1.12, 1.2.1.13, 1.2.1.59
   H(+) + NADH(2-) + 3-phosphonato-D-glyceroyl phosphate(4-) <-> D-glyceraldehyde 3-phosphate + NAD(+) + phosphate  (intracellular)
   Genes: Ilyop_0033 or MetaCyc_GJ9I_33_MONOMER
   KEGG R01061

3. D-glyceraldehyde-3-phosphate aldose-ketose-isomerase (MNXR5115_i), EC 5.3.1.1
   glycerone phosphate <-> D-glyceraldehyde 3-phosphate  (intracellular)
   Genes: Ilyop_1517 or MetaCyc_GJ9I_1546_MONOMER
   KEGG R01015

4. Sedoheptulose-7-phosphate:D-glyceraldehyde-3-phosphate glycolaldehyde transferase (MNXR56324_i), EC 2.2.1.1
   sedoheptulose 7-phosphate(2-) + D-glyceraldehyde 3-phosphate <-> D-xylulose 5-phosphate(2-) + D-ribose 5-phosphate  (intracellular)
   Genes: Ilyop_1125 or Ilyop_1483 or Ilyop_1484 or MetaCyc_GJ9I_1147_MONOMER or MetaCyc_GJ9I_1148_MONOMER or MetaCyc_GJ9I_1509_MONOMER or MetaCyc_GJ9I_1510_MONOMER
   KEGG R01641

5. D-ribose-5-phosphate aldose-ketose-isomerase (MNXR55894_i), EC 5.3.1.20, 5.3.1.6
   D-ribulose 5-phosphate(2-) <-> D-ribose 5-phosphate  (intracellular)
   Genes: Ilyop_1005 or MetaCyc_GJ9I_1026_MONOMER
   KEGG R01056

6. D-Ribulose-5-phosphate 3-epimerase (MNXR4653_i), EC 5.1.3.1
   D-xylulose 5-phosphate(2-) <-> D-ribulose 5-phosphate(2-)  (intracellular)
   Genes: Ilyop_1316 or MetaCyc_GJ9I_1342_MONOMER
   KEGG R01529

7. ATP:D-ribulose-5-phosphate 1-phosphotransferase (MNXR8268_i), EC 2.7.1.19
   H(+) + D-ribulose 1,5-bisphosphate(4-) + ADP <-> D-ribulose 5-phosphate(2-) + ATP  (intracellular)
   Genes: MetaCyc_GJ9I_2607_MONOMER
   KEGG R01523

8. D-Fructose 6-phosphate:D-glyceraldehyde-3-phosphate glycolaldehyde transferase (MNXR35646_i), EC 2.2.1.1
   D-xylulose 5-phosphate(2-) + D-erythrose 4-phosphate(2-) <-> D-glyceraldehyde 3-phosphate + beta-D-fructofuranose 6-phosphate(2-)  (intracellular)
   Genes: Ilyop_1125 or Ilyop_1483 or Ilyop_1484 or MetaCyc_GJ9I_1147_MONOMER or MetaCyc_GJ9I_1148_MONOMER or MetaCyc_GJ9I_1509_MONOMER or MetaCyc_GJ9I_1510_MONOMER
   KEGG R01067, R01830

9. D-glyceraldehyde-3-phosphate:NADP+ oxidoreductase (phosphorylating) (MNXR2550_i), EC 1.2.1.13, 1.2.1.59
   H(+) + 3-phosphonato-D-glyceroyl phosphate(4-) + NADPH <-> NADP(+) + D-glyceraldehyde 3-phosphate + phosphate  (intracellular)
   Genes: Ilyop_0033
   KEGG R01063

10. (S)-Malate:NADP+ oxidoreductase(oxaloacetate-decarboxylating) (MNXR3471_i), EC 1.1.1.38, 1.1.1.39, 1.1.1.40, 4.1.1.3
   CO(2) + pyruvate + NADPH <-> NADP(+) + (S)-malate  (intracellular)
   Genes: MetaCyc_GJ9I_2101_MONOMER
   KEGG R00216

11. (S)-malate:NAD+ oxidoreductase (decarboxylating) (MNXR3470_i), EC 1.1.1.38, 1.1.1.39, 1.1.1.40, 4.1.1.3
   NAD(+) + (S)-malate <-> NADH(2-) + CO(2) + pyruvate  (intracellular)
   Genes: Ilyop_2027 or MetaCyc_GJ9I_2101_MONOMER
   KEGG R00214

12. ATP:oxaloacetate carboxy-lyase (transphosphorylating;phosphoenolpyruvate-forming) (MNXR4383_i), EC 4.1.1.49
   CO(2) + ADP + phosphoenolpyruvate <-> ATP + oxaloacetate  (intracellular)
   Genes: Ilyop_1571
   KEGG R00341

13. L-Aspartate:2-oxoglutarate aminotransferase (MNXR32641_i), EC 2.6.1.1
   oxaloacetate + L-glutamate <-> 2-oxoglutarate + L-aspartate(1-)  (intracellular)
   Genes: Ilyop_1756 or Ilyop_2504
   KEGG R00355

14. L-Alanine:2-oxoglutarate aminotransferase (MNXR32635_i), EC 2.6.1.2
   pyruvate + L-glutamate <-> 2-oxoglutarate + L-alanine zwitterion  (intracellular)
   Genes: Ilyop_0407 or Ilyop_1756 or Ilyop_2504
   KEGG R00258

15. phosphate:oxaloacetate carboxy-lyase (adding phosphate;phosphoenolpyruvate-forming) (MNXR4381_i), EC 4.1.1.31
   H(+) + oxaloacetate + phosphate <-> CO(2) + H2O + phosphoenolpyruvate  (intracellular)
   Genes: Ilyop_1571
   KEGG R00345

16. ATP:pyruvate,phosphate phosphotransferase (MNXR4389_i), EC 2.7.9.1
   pyruvate + ATP + phosphate <-> H(+) + diphosphate(3-) + AMP + phosphoenolpyruvate  (intracellular)
   Genes: Ilyop_1003 or MetaCyc_GJ9I_1024_MONOMER
   KEGG R00206

17. (S)-malate:NAD+ oxidoreductase (MNXR3464_i), EC 1.1.1.299, 1.1.1.37, 1.1.1.38
   H(+) + NADH(2-) + oxaloacetate <-> NAD(+) + (S)-malate  (intracellular)
   KEGG R00342

18. D-Fructose-1,6-bisphosphate 1-phosphohydrolase (MNXR39683_i), EC 3.1.3.11
   H2O + D-fructofuranose 1,6-bisphosphate(4-) <-> beta-D-fructofuranose 6-phosphate(2-) + phosphate  (intracellular)
   Genes: Ilyop_0832 or Ilyop_1361 or Ilyop_1000 or Ilyop_2000 or MetaCyc_GJ9I_852_MONOMER or MetaCyc_GJ9I_1387_MONOMER
   KEGG R00762, R04780

19. Sedoheptulose 1,7-bisphosphate D-glyceraldehyde-3-phosphate-lyase (MNXR2186_i), EC 4.1.2.-, 4.1.2.13
   D-erythrose 4-phosphate(2-) + glycerone phosphate <-> sedoheptulose 1,7-bisphosphate(4-)  (intracellular)
   Genes: Ilyop_0620 or Ilyop_2118
   KEGG R01829

20. ATP:3-phospho-D-glycerate 1-phosphotransferase (MNXR4189_i), EC 2.7.2.3
   3-phosphonato-D-glyceroyl phosphate(4-) + ADP <-> 3-phospho-D-glycerate + ATP  (intracellular)
   Genes: Ilyop_0034 or MetaCyc_GJ9I_34_MONOMER
   KEGG R01512